Cardiolipin Biosynthesis CL(20:2(11Z,14Z)/18:4(6Z,9Z,12Z,15Z)/18:4(6Z,9Z,12Z,15Z)/18:1(9Z)) (SMP0326045)

Organism: Mus musculus
Category: Metabolite Pathway / Metabolic

Reactions among these elements:
1. Dihydroxyacetone phosphate + NADH => Glycerol 3-phosphate + NAD; catalysed by Glycerol-3-phosphate dehydrogenase [NAD(+)], cytoplasmic (Gpd1)
2. Eicosadienoyl-CoA + Glycerol 3-phosphate => Coenzyme A + LysoPA(20:2(11Z,14Z)/0:0); catalysed by Glycerol-3-phosphate acyltransferase (Gpam)

Proteins:
Glycerol-3-phosphate dehydrogenase [NAD(+)], cytoplasmic (Gpd1, P13707); Glycerol-3-phosphate dehydrogenase [NAD(+)], cytoplasmic (Gpd1, Q5DTS5); 1-Acyl-sn-glycerol-3-phosphate acyltransferase epsilon (Agpat5, Q9D1E8); 1-acyl-sn-glycerol-3-phosphate acyltransferase epsilon (Agpat5, Q8CGN6); Phosphatidate cytidylyltransferase 2 (Cds2, Q99L43); Phosphatidate cytidylyltransferase 2 (Cds2, Q6NSU1); CDP-diacylglycerol--glycerol-3-phosphate 3-phosphatidyltransferase, mitochondrial (Pgs1, Q8BHF7); CDP-diacylglycerol--glycerol-3-phosphate 3-phosphatidyltransferase, mitochondrial (Pgs1, Q8R4R7); Phosphatidylglycerophosphatase and protein-tyrosine phosphatase 1 (Ptpmt1, Q66GT5); Phosphatidylglycerophosphatase and protein-tyrosine phosphatase 1 (Ptpmt1, Q9D622); Glycerol-3-phosphate acyltransferase; Cardiolipin synthase

Genes in the diagram:
Gpam, Crls1

Metabolites:
Coenzyme A; Cytidine monophosphate; Cytidine triphosphate; Dihydroxyacetone phosphate; Eicosadienoyl-CoA; Glycerol 3-phosphate; Hydrogen Ion; LysoPA(20:2(11Z,14Z)/0:0); NAD; NADH; PA(20:2(11Z,14Z)/18:4(6Z,9Z,12Z,15Z)); PG(16:0/16:0); Phosphate; Pyrophosphate; Stearidonoyl-CoA; Water

Summary:
Cardiolipin (CL) is an important component of the inner mitochondrial membrane where it constitutes about 20% of the total lipid composition. It is essential for the optimal function of numerous enzymes that are involved in mitochondrial energy metabolism (Wikipedia). Cardiolipin biosynthesis occurs mainly in the mitochondria, but there also exists an alternative synthesis route for CDP-diacylglycerol that takes place in the endoplasmic reticulum. This second route may supplement this pathway. All membrane-localized enzymes are coloured dark green in the image. First, dihydroxyacetone phosphate (or glycerone phosphate) from glycolysis is used by the cytosolic enzyme glycerol-3-phosphate dehydrogenase [NAD(+)] to synthesize sn-glycerol 3-phosphate. Second, the mitochondrial outer membrane enzyme glycerol-3-phosphate acyltransferase esterifies an acyl-group to the sn-1 position of sn-glycerol 3-phosphate to form 1-acyl-sn-glycerol 3-phosphate (lysophosphatidic acid or LPA). Third, the enzyme 1-acyl-sn-glycerol-3-phosphate acyltransferase converts LPA into phosphatidic acid (PA or 1,2-diacyl-sn-glycerol 3-phosphate) by esterifying an acyl-group to the sn-2 position of the glycerol backbone. PA is then transferred to the inner mitochondrial membrane to continue cardiolipin synthesis. Fourth, magnesium-dependent phosphatidate cytidylyltransferase catalyzes the conversion of PA into CDP-diacylglycerol. Fifth, CDP-diacylglycerol--glycerol-3-phosphate 3-phosphatidyltransferase synthesizes phosphatidylglycerophosphate (PGP). Sixth, phosphatidylglycerophosphatase and protein-tyrosine phosphatase dephosphorylates PGP to form phosphatidylglycerol (PG). Last, cardiolipin synthase catalyzes the synthesis of cardiolipin by transferring a phosphatidyl group from a second CDP-diacylglycerol to PG. It requires a divalent metal cation cofactor.

References:
PMID 3027100, PMID 3755721, PMID 3015943, PMID 1721057, PMID 16682971, PMID 16141072